A KEGG organism pathway
Organism: Haloplanus rubicundus CBA1113 (Prokaryotes > Archaea > Methanobacteriota > Haloplanus)
Projected from a reference pathway through KEGG orthologs, so not all of it need apply to this organism.

Reaction sequence 1
(1) Tetrahydrofolate <=> 5,10-Methylenetetrahydrofolate. 5,10-Methylenetetrahydrofolate + Glycine + H2O <=> Tetrahydrofolate + L-Serine (R00945, EC 2.1.2.1). Catalysed by glycine hydroxymethyltransferase: DU500_02420, DU500_16020.
(2) 5,10-Methylenetetrahydrofolate <=> 5,10-Methenyltetrahydrofolate. 5,10-Methylenetetrahydrofolate + NADP+ <=> 5,10-Methenyltetrahydrofolate + NADPH (R01220, EC 1.5.1.5). Catalysed by methylenetetrahydrofolate dehydrogenase (NADP+) / methenyltetrahydrofolate cyclohydrolase: DU500_13700, DU500_15990.
(3) 5,10-Methenyltetrahydrofolate <=> 10-Formyltetrahydrofolate. 5,10-Methenyltetrahydrofolate + H2O <=> 10-Formyltetrahydrofolate + H+ (R01655, EC 3.5.4.9). Catalysed by methylenetetrahydrofolate dehydrogenase (NADP+) / methenyltetrahydrofolate cyclohydrolase: DU500_13700, DU500_15990.
(4) 10-Formyltetrahydrofolate <=> Tetrahydrofolate. Tetrahydrofolate + Formate + ATP <=> ADP + Orthophosphate + 10-Formyltetrahydrofolate (R00943, EC 6.3.4.3). Catalysed by formate--tetrahydrofolate ligase: DU500_03020.

Reaction sequence 2 (genes listed for only part of it)
(1) L-Methionine => S-Adenosyl-L-methionine. Orthophosphate + Diphosphate + S-Adenosyl-L-methionine <=> ATP + L-Methionine + H2O (R00177, EC 2.5.1.6). Catalysed by S-adenosylmethionine synthetase: DU500_10325.
(2) S-Adenosyl-L-methionine => S-Adenosyl-L-homocysteine. S-Adenosyl-L-methionine + DNA cytosine <=> S-Adenosyl-L-homocysteine + 5-Methylcytosine in DNA (R04858, EC 2.1.1.37). Catalysed by DNA (cytosine-5)-methyltransferase 1: DU500_09045, DU500_09065.
(3) S-Adenosyl-L-homocysteine => L-Homocysteine. S-Adenosyl-L-homocysteine + H2O <=> Adenosine + L-Homocysteine (R00192, EC 3.13.2.1). Catalysed by adenosylhomocysteinase: DU500_01675.
(4) L-Serine + L-Homocysteine => L-Cystathionine. Reaction R01290. No gene is listed for this step.

Further reactions
  Tetrahydrofolate + N,N-Dimethylglycine => 5,10-Methylenetetrahydrofolate + Sarcosine. N,N-Dimethylglycine + Tetrahydrofolate + Oxygen <=> Sarcosine + 5,10-Methylenetetrahydrofolate + Hydrogen peroxide (R01564, EC 1.5.3.10). Catalysed by dimethylglycine oxidase: DU500_00310.
  Tetrahydrofolate <=> 5,10-Methylenetetrahydrofolate. [Protein]-S8-aminomethyldihydrolipoyllysine + Tetrahydrofolate <=> Dihydrolipoylprotein + 5,10-Methylenetetrahydrofolate + Ammonia (R04125, EC 2.1.2.10). Catalysed by glycine cleavage system T protein (aminomethyltransferase): DU500_00810, DU500_03440, gcvT (DU500_16160).
  Dihydrofolate <=> Tetrahydrofolate. Tetrahydrofolate + NAD+ <=> Dihydrofolate + NADH + H+ (R00936, EC 1.5.1.3). Catalysed by dihydrofolate reductase: DU500_03285.
  Dihydrofolate <=> Tetrahydrofolate. Tetrahydrofolate + NADP+ <=> Dihydrofolate + NADPH + H+ (R00939, EC 1.5.1.3). Catalysed by dihydrofolate reductase: DU500_03285.
  5,10-Methylenetetrahydrofolate <=> Tetrahydrofolate. 5,10-Methylenetetrahydrofolate + dUMP + NADPH + H+ <=> Tetrahydrofolate + dTMP + NADP+ (R06613, EC 2.1.1.148). Catalysed by thymidylate synthase (FAD): thyX (DU500_11190).
  5,10-Methylenetetrahydrofolate => 5-Methyltetrahydrofolate. 5-Methyltetrahydrofolate + NAD+ <=> 5,10-Methylenetetrahydrofolate + NADH + H+ (R07168, EC 1.5.1.54). Catalysed by methylenetetrahydrofolate reductase (NADH): DU500_00325.
  5,10-Methenyltetrahydrofolate => Folinic acid. Folinic acid <=> 5,10-Methenyltetrahydrofolate + H2O (R02300, EC 2.1.2.10). Catalysed by glycine cleavage system T protein (aminomethyltransferase): DU500_00810, DU500_03440, gcvT.
  Folinic acid => 5,10-Methenyltetrahydrofolate. ATP + Folinic acid + H+ <=> ADP + Orthophosphate + 5,10-Methenyltetrahydrofolate (R02301, EC 6.3.3.2). Catalysed by 5-formyltetrahydrofolate cyclo-ligase: DU500_03900.
  5,10-Methenyltetrahydrofolate => Tetrahydrofolate. 5'-Phosphoribosylglycinamide + 5,10-Methenyltetrahydrofolate + H2O <=> 5'-Phosphoribosyl-N-formylglycinamide + Tetrahydrofolate (R04326, EC 2.1.2.2). Catalysed by phosphoribosylglycinamide/phosphoribosylaminoimidazolecarboxamide formyltransferase: DU500_11770.
  10-Formyltetrahydrofolate <=> Tetrahydrofolate. 10-Formyltetrahydrofolate + 5'-Phosphoribosylglycinamide <=> Tetrahydrofolate + 5'-Phosphoribosyl-N-formylglycinamide (R04325, EC 2.1.2.2). Catalysed by phosphoribosylglycinamide/phosphoribosylaminoimidazolecarboxamide formyltransferase: DU500_11770.
  10-Formyltetrahydrofolate <=> Tetrahydrofolate. 10-Formyltetrahydrofolate + 1-(5'-Phosphoribosyl)-5-amino-4-imidazolecarboxamide <=> Tetrahydrofolate + 1-(5'-Phosphoribosyl)-5-formamido-4-imidazolecarboxamide (R04560, EC 2.1.2.3). Catalysed by phosphoribosylglycinamide/phosphoribosylaminoimidazolecarboxamide formyltransferase: DU500_11770.
  Folate => Tetrahydrofolate. Tetrahydrofolate + 2 NAD+ <=> Folate + 2 NADH + 2 H+ (R00937, EC 1.5.1.3). Catalysed by dihydrofolate reductase: DU500_03285.
  Folate => Tetrahydrofolate. Tetrahydrofolate + 2 NADP+ <=> Folate + 2 NADPH + 2 H+ (R00940, EC 1.5.1.3). Catalysed by dihydrofolate reductase: DU500_03285.
  Folate <=> Dihydrofolate. Dihydrofolate + NAD+ <=> Folate + NADH + H+ (R02235, EC 1.5.1.3). Catalysed by dihydrofolate reductase: DU500_03285.
  Folate <=> Dihydrofolate. Dihydrofolate + NADP+ <=> Folate + NADPH + H+ (R02236, EC 1.5.1.3). Catalysed by dihydrofolate reductase: DU500_03285.

Other genes on the map
  DU500_02435: aminomethyl-transferring glycine dehydrogenase subunit GcvPA [K00282; EC 1.4.4.2]
  DU500_02430: glycine dehydrogenase subunit 2 [K00283; EC 1.4.4.2]
  lpdA (DU500_02415): dihydrolipoyl dehydrogenase [K00382; EC 1.8.1.4]
  gcvH (DU500_16155): glycine cleavage system protein GcvH [K02437]

Name of this pathway: One carbon pool by folate - Haloplanus rubicundus CBA1113
KEGG pathway haj00670
Class: Metabolism > Metabolism of cofactors and vitamins

Modules complete in this genome
  C1-unit interconversion, prokaryotes (M00140)
  Glycine cleavage system (M00621)
